Ubiquinone and other terpenoid-quinone biosynthesis - Stenotrophomonas sp. P2112
KEGG pathway stez00130
Organism: Stenotrophomonas sp. P2112 (Prokaryotes > Bacteria > other Gammaproteobacteria > Stenotrophomonas)
Genes are placed on KEGG's reference pathway by orthology. The organism may not use every step.
Only part of this genome's gene assignments is listed here.
Class: Metabolism > Metabolism of cofactors and vitamins

Ubiquinone biosynthesis, prokaryotes, chorismate (+ polyprenyl-PP) => ubiquinol (module M00117, partly present)
Step 1: Chorismate <=> 4-Hydroxybenzoate. Reaction R01302.
Step 2: 4-Hydroxybenzoate + all-trans-Polyprenyl diphosphate => 4-Hydroxy-3-polyprenylbenzoate. all-trans-Polyprenyl diphosphate + 4-Hydroxybenzoate <=> 4-Hydroxy-3-polyprenylbenzoate + Diphosphate (R05000, EC 2.5.1.39). Catalysed by 4-hydroxybenzoate polyprenyltransferase: ubiA (ACEPA4_18875).
Step 3: 4-Hydroxy-3-polyprenylbenzoate => 2-Polyprenylphenol. Reaction R04985.
Step 4: 2-Polyprenylphenol => 2-Polyprenyl-6-hydroxyphenol. Reaction R08768.
Step 5: 2-Polyprenyl-6-hydroxyphenol => 2-Polyprenyl-6-methoxyphenol. 2-Polyprenyl-6-hydroxyphenol + S-Adenosyl-L-methionine <=> 2-Polyprenyl-6-methoxyphenol + S-Adenosyl-L-homocysteine (R08769, EC 2.1.1.222). Catalysed by 2-polyprenyl-6-hydroxyphenyl methylase / 3-demethylubiquinone-9 3-methyltransferase: ubiG (ACEPA4_13550).
Step 6: 2-Polyprenyl-6-methoxyphenol => 2-Methoxy-6-all-trans-polyprenyl-1,4-benzoquinol. 2-Polyprenyl-6-methoxyphenol + Oxygen <=> 2-Methoxy-6-all-trans-polyprenyl-1,4-benzoquinol + H2O (R12658, EC 1.14.13.-). Catalysed by 2-octaprenyl-6-methoxyphenol hydroxylase: ubiH (ACEPA4_03585).
Step 7: 2-Methoxy-6-all-trans-polyprenyl-1,4-benzoquinol => 5-Methoxy-2-methyl-3-(all-trans-polyprenyl)benzene-1,4-diol. S-Adenosyl-L-methionine + 2-Methoxy-6-all-trans-polyprenyl-1,4-benzoquinol <=> S-Adenosyl-L-homocysteine + 5-Methoxy-2-methyl-3-(all-trans-polyprenyl)benzene-1,4-diol (R09737, EC 2.1.1.201). Catalysed by demethylmenaquinone methyltransferase / 2-methoxy-6-polyprenyl-1,4-benzoquinol methylase: ubiE (ACEPA4_17210).
Step 8: 5-Methoxy-2-methyl-3-(all-trans-polyprenyl)benzene-1,4-diol => 3-Demethylubiquinol. Reaction R12067.
Step 9: 3-Demethylubiquinol => Ubiquinol. S-Adenosyl-L-methionine + 3-Demethylubiquinol <=> S-Adenosyl-L-homocysteine + Ubiquinol (R12657, EC 2.1.1.64). Catalysed by 2-polyprenyl-6-hydroxyphenyl methylase / 3-demethylubiquinone-9 3-methyltransferase: ubiG.

Further reactions
* Demethylmenaquinol => Menaquinol. Demethylmenaquinol + S-Adenosyl-L-methionine <=> Menaquinol + S-Adenosyl-L-homocysteine (R09736, EC 2.1.1.163). Catalysed by demethylmenaquinone methyltransferase / 2-methoxy-6-polyprenyl-1,4-benzoquinol methylase: ubiE.
* Phylloquinone => Phylloquinol. Phylloquinone + NADH + H+ <=> Phylloquinol + NAD+ (R03816, EC 1.6.5.2). Catalysed by NAD(P)H dehydrogenase (quinone): wrbA (ACEPA4_03770).
* Menaquinone => Menaquinol. Menaquinone + H+ + NADH <=> Menaquinol + NAD+ (R02964, EC 1.6.5.2). Catalysed by NAD(P)H dehydrogenase (quinone): wrbA.
* 3-(4-Hydroxyphenyl)pyruvate => Homogentisate. 3-(4-Hydroxyphenyl)pyruvate + Oxygen <=> Homogentisate + CO2 (R02521, EC 1.13.11.27). Catalysed by 4-hydroxyphenylpyruvate dioxygenase: hppD (ACEPA4_18470).
* 2-Polyprenyl-6-methoxyphenol + Oxygen <=> 2-Polyprenyl-6-methoxy-1,4-benzoquinone + H2O (R08773, EC 1.14.13.-). Catalysed by 2-octaprenyl-6-methoxyphenol hydroxylase: ubiH.
* 2-Polyprenyl-6-methoxy-1,4-benzoquinone + S-Adenosyl-L-methionine <=> 2-Polyprenyl-3-methyl-6-methoxy-1,4-benzoquinone + S-Adenosyl-L-homocysteine (R08774). Catalysed by demethylmenaquinone methyltransferase / 2-methoxy-6-polyprenyl-1,4-benzoquinol methylase: ubiE.
